filtered-Reactions.tbl (DriesClose/Validation-PaRMMoSaHN): flavin biosynthesis II (archaea)
Organism: an organism or community that the file does not name
5 reactions and 4 genes.

1. 2,5-Diamino-6-hydroxy-4-(5-phosphoribosylamino)-pyrimidine 2-aminohydrolase (rxn02475_c0), EC 3.5.4.26
   H+ + H2O + 2,5-Diamino-6-(5'-phosphoribosylamino)-4-pyrimidineone → NH3 + 5-Amino-6--5-phosphoribosylaminouracil  (cytosol)
   Genes: KMAKEL_15890

2. D-ribulose 5-phosphate formate-lyase (L-3,4-dihydroxybutan-2-one 4-phosphate-forming) (rxn05040_c0), EC 4.1.99.12
   D-Ribulose5-phosphate → H+ + Formate + 3-4-dihydroxy-2-butanone4-phosphate  (cytosol)
   Genes: KMAKEL_15900

3. 5-amino-6-(D-ribitylamino)uracil butanedionetransferase (rxn03080_c0), EC 2.5.1.78
   4--1-D-Ribitylamino-5-aminouracil + 3-4-dihydroxy-2-butanone4-phosphate ⇌ H+ + 2 H2O + 6-7-Dimethyl-8--1-D-ribityllumazine + Phosphate  (cytosol)
   Genes: KMAKEL_15905

4. 6,7-Dimethyl-8-(1-D-ribityl)lumazine:6,7-dimethyl-8-(1-D-ribityl)lumazine 2,3-butanediyltransferase (rxn00048_c0), EC 2.5.1.9
   H+ + 2 6-7-Dimethyl-8--1-D-ribityllumazine → Riboflavin + 4--1-D-Ribitylamino-5-aminouracil  (cytosol)
   Genes: KMAKEL_15895

5. 2,5-diamino-6-ribitylamino-4(3H)-pyrimidinone 5'-phosphate deaminase (rxn10506_c0), EC 3.5.4.26
   H+ + H2O + 2,5-diamino-6-ribitylamino-4(3H)-pyrimidinone 5'-phosphate → NH3 + 5-Amino-6--5-phosphoribitylaminouracil  (cytosol)
   Genes: KMAKEL_15890

Genes: KMAKEL_15895, KMAKEL_15890, KMAKEL_15905, KMAKEL_15900